Butanoate metabolism in Alteromonas macleodii (strain English Channel 673)
Subsystem of Path2Models BMID000000142531, a genome-scale metabolic model of Alteromonas macleodii (strain English Channel 673). It holds 18 reactions and 26 genes.
The model assigns no subsystems; reactions are grouped by the KEGG pathway of their KEGG reaction, so a group may be only a fragment of its pathway. Arrows are two-way because the pipeline did not curate directions.

reaction | equation | compartment | EC | gene rule | PMID
MNXR54960_i: Butanoyl-CoA:oxygen 2-oxidoreductase | H(+) + crotonoyl-CoA(4-) + FADH2 ⇌ H(+) + butanoyl-CoA + FAD | intracellular | 1.3.3.6, 1.3.8.1, 1.3.8.7, 1.3.99.-, 1.3.99.2, 1.3.99.3 | AMEC673_10580 | -
MNXR410_i: Butanoyl-CoA:(acceptor) 2,3-oxidoreductase | H(+) + NADH(2-) + crotonoyl-CoA(4-) ⇌ butanoyl-CoA + NAD(+) | intracellular | 1.3.1.44, 1.3.8.1, 1.3.99.2 | AMEC673_10580 | -
MNXR2899_i: (S)-3-Hydroxybutanoyl-CoA:NAD+ oxidoreductase | H(+) + NADH(2-) + acetoacetyl-CoA(4-) ⇌ (S)-3-hydroxybutanoyl-CoA(4-) + NAD(+) | intracellular | 1.1.1.157, 1.1.1.211, 1.1.1.35 | AMEC673_02395 or AMEC673_05875 or AMEC673_08085 | -
MNXR1863_i: (S)-3-Hydroxybutanoyl-CoA hydro-lyase | H2O + crotonoyl-CoA(4-) ⇌ (S)-3-hydroxybutanoyl-CoA(4-) | intracellular | 4.2.1.-, 4.2.1.116, 4.2.1.17, 4.2.1.55 | AMEC673_02395 or AMEC673_05875 or AMEC673_12185 or AMEC673_13715 | -
MNXR6494_i: (S)-3-Hydroxybutanoyl-CoA 3-epimerase | (R)-3-hydroxybutanoyl-CoA(4-) ⇌ (S)-3-hydroxybutanoyl-CoA(4-) | intracellular | 5.1.2.3 | AMEC673_02395 or AMEC673_05875 | -
MNXR5688_i: (S)-3-Hydroxybutanoyl-CoA:NADP+ oxidoreductase | H(+) + acetoacetyl-CoA(4-) + NADPH ⇌ (S)-3-hydroxybutanoyl-CoA(4-) + NADP(+) | intracellular | 1.1.1.157, 1.1.1.35 | AMEC673_02395 or AMEC673_05875 or AMEC673_08085 | -
MNXR4910_i: Succinate-semialdehyde:NADP+ oxidoreductase | 2 H(+) + succinate(2-) + NADPH ⇌ 4-oxobutanoate + H2O + NADP(+) | intracellular | 1.2.1.16, 1.2.1.79 | AMEC673_19000 | -
MNXR4909_i: Succinate-semialdehyde:NAD+ oxidoreductase | 2 H(+) + NADH(2-) + succinate(2-) ⇌ 4-oxobutanoate + H2O + NAD(+) | intracellular | 1.2.1.16, 1.2.1.24 | AMEC673_19000 | -
MNXR943_i: (R)-3-Hydroxybutanoate:NAD+ oxidoreductase | (R)-3-hydroxybutanoate + NAD(+) ⇌ H(+) + NADH(2-) + acetoacetate | intracellular | 1.1.1.30 | AMEC673_06635 | -
MNXR2984_i: (S)-3-hydroxy-3-methylglutaryl-CoA acetoacetate-lyase (acetyl-CoA-forming) | acetoacetate + acetyl-CoA(4-) ⇌ (3S)-3-hydroxy-3-methylglutaryl-CoA(5-) | intracellular | 4.1.3.4 | AMEC673_07665 | -
MNXR3946_i: succinyl-CoA:acetoacetate CoA-transferase | acetoacetate + succinyl-CoA(5-) ⇌ acetoacetyl-CoA(4-) + succinate(2-) | intracellular | 2.8.3.5 | AMEC673_09715 or AMEC673_09720 | -
MNXR341_i: Acetyl-CoA:acetyl-CoA C-acetyltransferase | CoA + acetoacetyl-CoA(4-) ⇌ 2 acetyl-CoA(4-) | intracellular | 2.3.1.16, 2.3.1.9 | AMEC673_07695 or AMEC673_08090 | -
MNXR59581_i: (E)-Glutaconate CoA-transferase | H(+) + 2-hydroxyglutarate(2-) + acetyl-CoA(4-) ⇌ acetate + 2-Hydroxyglutaryl-CoA | intracellular | 2.8.3.12 | AMEC673_15545 or AMEC673_15550 | -
MNXR4175_i: Acetyl-CoA:formate C-acetyltransferase | CoA + pyruvate ⇌ acetyl-CoA(4-) + formate | intracellular | 1.97.1.4, 2.3.1.54 | AMEC673_14340 or AMEC673_14345 or AMEC673_14350 | -
MNXR56605_i: pyruvate:ferredoxin 2-oxidoreductase (CoA-acetylating) | H(+) + CO(2) + reduced ferredoxin + acetyl-CoA(4-) ⇌ CoA + oxidized ferredoxin + pyruvate | intracellular | 1.2.7.-, 1.2.7.1 | AMEC673_14340 or AMEC673_14345 or AMEC673_14350 | -
MNXR392_i: pyruvate:pyruvate acetaldehydetransferase (decarboxylating) | H(+) + 2 pyruvate ⇌ CO(2) + 2-acetyllactate | intracellular | 2.2.1.6, 4.1.3.18 | AMEC673_02035 or AMEC673_02040 or AMEC673_17895 | -
MNXR31600_i: L-glutamate 1-carboxy-lyase (4-aminobutanoate-forming) | H(+) + L-glutamate ⇌ CO(2) + 4-aminobutanoate | intracellular | 4.1.1.15, 4.1.1.19 | AMEC673_17480 | -
MNXR35686_i: Succinate:ubiquinone oxidoreductase | succinate(2-) + Ubiquinone ⇌ Ubiquinol + fumarate(2-) | intracellular | 1.3.5.1 | AMEC673_09415 or AMEC673_09420 or AMEC673_09425 or AMEC673_09430 | -